Path2Models BMID000000141181: Valine, leucine and isoleucine biosynthesis
Organism: Corynebacterium diphtheriae (strain ATCC 700971 / NCTC 13129 / Biotype gravis)
24 reactions and 11 genes.
The model assigns no subsystems; reactions are grouped by the KEGG pathway of their KEGG reaction, so a group may be only a fragment of its pathway. Arrows are two-way because the pipeline did not curate directions.

reaction | equation | compartment | EC | gene rule | PMID
MNXR15483_i: R03898 | H2O + citraconate(2-) ⇌ D-erythro-3-methylmalate(2-) | intracellular | 4.2.1.35 | DIP1127 or DIP1128 | -
MNXR14719_i: (2R,3S)-3-methylmalate:NAD+ oxidoreductase | NADH(2-) + CO(2) + 2-oxobutanoate ⇌ D-erythro-3-methylmalate(2-) + NAD(+) | intracellular | 1.1.1.85, 1.1.1.n5 | DIP1105 | -
MNXR3132_i: 3-Isopropylmalate:NAD+ oxidoreductase | H(+) + NADH(2-) + (2S)-2-isopropyl-3-oxosuccinate(2-) ⇌ NAD(+) + (2R,3S)-3-isopropylmalate(2-) | intracellular | 1.1.1.85 | DIP1105 | -
MNXR3133_i: 3-Isopropylmalate hydro-lyase | (2R,3S)-3-isopropylmalate(2-) ⇌ 2-isopropylmaleate(2-) + H2O | intracellular | 4.2.1.33 | DIP1127 or DIP1128 | -
MNXR3134_i: 2-Isopropylmalate hydro-lyase | (2S)-2-isopropylmalate(2-) ⇌ 2-isopropylmaleate(2-) + H2O | intracellular | 4.2.1.33 | DIP1127 or DIP1128 | -
MNXR5732_i: L-leucine:NAD+ oxidoreductase (deaminating) | H(+) + NADH(2-) + NH4(+) + 4-methyl-2-oxopentanoate ⇌ L-leucine zwitterion + H2O + NAD(+) | intracellular | 1.4.1.9 | DIP1636 | -
MNXR31792_i: L-Leucine:2-oxoglutarate aminotransferase | 4-methyl-2-oxopentanoate + L-glutamate ⇌ L-leucine zwitterion + 2-oxoglutarate | intracellular | 2.6.1.42, 2.6.1.6, 2.6.1.67 | DIP1636 | -
MNXR32586_i: L-Valine:2-oxoglutarate aminotransferase | 3-methyl-2-oxobutanoate + L-glutamate ⇌ L-valine zwitterion + 2-oxoglutarate | intracellular | 2.6.1.42, 2.6.1.6 | DIP1636 or DIP2136 | -
MNXR31743_i: L-Isoleucine:2-oxoglutarate aminotransferase | 2-oxoglutarate + L-isoleucine zwitterion ⇌ (S)-3-methyl-2-oxovalerate + L-glutamate | intracellular | 2.6.1.42, 2.6.1.67 | DIP1636 | -
MNXR1536_i: (R)-2,3-Dihydroxy-3-methylpentanoate hydro-lyase | H2O + (S)-3-methyl-2-oxovalerate ⇌ (2R,3R)-2,3-dihydroxy-3-methylpentanoate | intracellular | 4.2.1.9 | DIP1096 | -
MNXR15892_i: (R)-2,3-Dihydroxy-3-methylpentanoate:NADP+ oxidoreductase (isomerizing) | H(+) + (R)-3-hydroxy-3-methyl-2-oxopentanoate + NADPH ⇌ (2R,3R)-2,3-dihydroxy-3-methylpentanoate + NADP(+) | intracellular | 1.1.1.86 | DIP1100 | -
MNXR15675_i: (R)-2,3-Dihydroxy-3-methylbutanoate:NADP+ oxidoreductase (isomerizing) | H(+) + 3-hydroxy-3-methyl-2-oxobutanoate + NADPH ⇌ NADP(+) + 2,3-dihydroxy-3-methylbutanoate | intracellular | 1.1.1.86 | DIP1100 | -
MNXR1535_i: 2,3-Dihydroxy-3-methylbutanoate hydro-lyase | 2,3-dihydroxy-3-methylbutanoate ⇌ H2O + 3-methyl-2-oxobutanoate | intracellular | 4.2.1.9 | DIP1096 | -
MNXR3135_i: acetyl-CoA:3-methyl-2-oxobutanoate C-acetyltransferase (thioester-hydrolysing, carboxymethyl-forming) | H2O + acetyl-CoA(4-) + 3-methyl-2-oxobutanoate ⇌ H(+) + CoA + (2S)-2-isopropylmalate(2-) | intracellular | 2.3.3.13, 4.1.3.12 | DIP0266 | -
MNXR5342_i: L-Valine:pyruvate aminotransferase | 3-methyl-2-oxobutanoate + L-alanine zwitterion ⇌ L-valine zwitterion + pyruvate | intracellular | 2.6.1.66 | DIP2136 or DIP1636 | -
MNXR385_i: pyruvate:2-oxobutanoate acetaldehydetransferase (decarboxylating) | H(+) + 2-oxobutanoate + pyruvate ⇌ (S)-2-hydroxy-2-ethyl-3-oxobutanoate + CO(2) | intracellular | 2.2.1.6, 4.1.3.18 | DIP1098 or DIP1099 | -
MNXR15893_i: (S)-2-Aceto-2-hydroxybutanoate:NADP+ oxidoreductase (isomerizing) | (S)-2-hydroxy-2-ethyl-3-oxobutanoate ⇌ (R)-3-hydroxy-3-methyl-2-oxopentanoate | intracellular | 1.1.1.86, 5.4.99.3 | DIP1100 | -
MNXR392_i: pyruvate:pyruvate acetaldehydetransferase (decarboxylating) | H(+) + 2 pyruvate ⇌ CO(2) + 2-acetyllactate | intracellular | 2.2.1.6, 4.1.3.18 | DIP1098 or DIP1099 | -
MNXR6714_i: 2-Acetolactate methylmutase | 3-hydroxy-3-methyl-2-oxobutanoate ⇌ 2-acetyllactate | intracellular | 1.1.1.86, 5.4.99.3 | DIP1100 | -
MNXR3962_i: R01652 | H(+) + (2S)-2-isopropyl-3-oxosuccinate(2-) ⇌ CO(2) + 4-methyl-2-oxopentanoate | intracellular | 1.1.1.85 | DIP1105 | -
MNXR14818_i: L-Valine:NAD+ oxidoreductase(deaminating) | H(+) + NADH(2-) + NH4(+) + 3-methyl-2-oxobutanoate ⇌ L-valine zwitterion + H2O + NAD(+) | intracellular | 1.4.1.23, 1.4.1.9 | DIP1636 or DIP2136 | -
MNXR14982_i: L-Isoleucine:NAD+ oxidoreductase(deaminating) | H2O + L-isoleucine zwitterion + NAD(+) ⇌ H(+) + NADH(2-) + NH4(+) + (S)-3-methyl-2-oxovalerate | intracellular | 1.4.1.9 | DIP1636 | -
MNXR5058_i: L-threonine ammonia-lyase (2-oxobutanoate-forming) | NH4(+) + 2-oxobutanoate ⇌ L-threonine zwitterion | intracellular | 4.3.1.19 | DIP1579 | -
MNXR7636_i: (R)-2-Methylmalate hydro-lyase | H2O + citraconate(2-) ⇌ D-citramalate(2-) | intracellular | 4.2.1.35 | DIP1127 or DIP1128 | -